One subsystem of Lactobacillus paracasei strain L9 (Tjmoutinho/Lactobacillus), a genome-scale metabolic model of Lacticaseibacillus paracasei: 3 reactions and 2 genes.
The model file names no subsystems; reactions are grouped by the subsystem or pathway that their identifiers have in BiGG, VMH, KEGG or MetaCyc, so a group may be only a fragment of its pathway.

- H2O + NADP + 5-(2'-Formylethyl)-4,6-dihydroxypicolinate ⇌ NADPH + 2 H+ + 5-(2'-Carboxyethyl)-4,6-dihydroxypicolinate in the cytosol. rxn03366 (EC 1.2.1.-), encoded by 1597_._20_._peg_._104.
- H2O + NAD + 5-(2'-Formylethyl)-4,6-dihydroxypicolinate ⇌ NADH + 2 H+ + 5-(2'-Carboxyethyl)-4,6-dihydroxypicolinate in the cytosol. rxn03365 (EC 1.2.1.-), encoded by 1597_._20_._peg_._104.
- NAD + CoA + H+ + 2-Oxoadipate ⇌ NADH + CO2 + Glutaryl-CoA in the cytosol. 2-oxoadipate dehydrogenase complex (EC 1.2.4.2, 1.8.1.4, 2.3.1.61), encoded by 1597_._20_._peg_._507.

Genes: 1597_._20_._peg_._104, 1597_._20_._peg_._507

Subsystem: Tryptophan metabolism